One subsystem of SRR9274601.asm1 (Gibbons-Lab/2021_microbiome_course_data), a genome-scale metabolic model of an organism or community that the file does not name: 36 reactions and 15 genes.
The model file names no subsystems; reactions are grouped by the subsystem or pathway that their identifiers have in BiGG, VMH, KEGG or MetaCyc, so a group may be only a fragment of its pathway.

1. Acetyl-CoA C-acyltransferase (tetradecanoyl-CoA) (r), EC 2.3.1.155, 2.3.1.16, 2.3.1.9
   Acetyl-CoA + Tetradecanoyl-CoA (n-C14:0CoA) <-> 3-Oxohexadecanoyl-CoA + CoA  (cytosol)
   Rhea 18161, 18162; KEGG R03991; MetaNetX MNXR95203

2. Acetyl-CoA carboxylase, EC 6.4.1.2
   Acetyl-CoA + ATP + Bicarbonate -> ADP + H+ + Malonyl CoA + Phosphate  (cytosol)
   Genes: k141_154_108 or k141_154_109 or k141_162_14 or k141_85_17 or (k141_121_19 and k141_154_108) or (k141_121_19 and k141_85_17) or (k141_121_40 and k141_85_17) or (k141_154_107 and k141_85_17) or (k141_85_15 and k141_85_17) or (k141_121_40 and k141_85_15 and k141_85_17)
   Rhea 11308, 11309; KEGG R00742; MetaNetX MNXR95219

3. Malonyl-CoA-ACP transacylase, EC 2.3.1.-, 2.3.1.0, 2.3.1.39, 2.3.1.85, 2.3.1.86
   Acyl carrier protein + Malonyl CoA <-> CoA + Malonyl-[acyl-carrier protein]  (cytosol)
   Genes: k141_117_53 or (k141_117_53 and k141_277_26)
   KEGG R01626; MetaNetX MNXR101421

4. Acyl-CoA dehydrogenase (hexanoyl-CoA), EC 1.3.99.3
   FAD + Hexanoyl-CoA (n-C6:0CoA) <-> FADH2 + Trans-Hex-2-enoyl-CoA  (cytosol)
   Genes: k141_199_21
   MetaNetX MNXR95303

5. 3-hydroxyacyl-CoA dehydratase (3-hydroxyhexanoyl-CoA), EC 4.2.1.17, 4.2.1.74
   (S)-3-Hydroxyhexanoyl-CoA <-> H2O + Trans-Hex-2-enoyl-CoA  (cytosol)
   Genes: k141_174_14
   Rhea 30547, 30548; KEGG R04749; MetaNetX MNXR97886

6. Acyl-CoA dehydrogenase (octanoyl-CoA), EC 1.3.3.6, 1.3.8.7, 1.3.8.8, 1.3.99.-, 1.3.99.3
   FAD + Octanoyl-CoA (n-C8:0CoA) <-> FADH2 + Trans-Oct-2-enoyl-CoA  (cytosol)
   Genes: k141_199_21
   Rhea 30943, 30944; KEGG R03777; MetaNetX MNXR95304

7. 3-hydroxyacyl-CoA dehydratase (3-hydroxyoctanoyl-CoA), EC 4.2.1.17, 4.2.1.74
   (S)-3-Hydroxyoctanoyl-CoA <-> H2O + Trans-Oct-2-enoyl-CoA  (cytosol)
   Genes: k141_174_14
   Rhea 31199, 31200; KEGG R04746; MetaNetX MNXR97888

8. Acyl-CoA dehydrogenase (decanoyl-CoA), EC 1.3.99.3
   Decanoyl-CoA (n-C10:0CoA) + FAD <-> Trans-Dec-2-enoyl-CoA + FADH2  (cytosol)
   Genes: k141_199_21
   MetaNetX MNXR95298

9. 3-hydroxyacyl-CoA dehydratase (3-hydroxydecanoyl-CoA), EC 4.2.1.17, 4.2.1.74
   (S)-3-Hydroxydecanoyl-CoA <-> Trans-Dec-2-enoyl-CoA + H2O  (cytosol)
   Genes: k141_174_14
   Rhea 31191, 31192; KEGG R04744; MetaNetX MNXR97889

10. Acyl-CoA dehydrogenase (dodecanoyl-CoA), EC 1.3.3.6, 1.3.8.7, 1.3.8.8, 1.3.99.-, 1.3.99.3
   Dodecanoyl-CoA (n-C12:0CoA) + FAD <-> Trans-Dodec-2-enoyl-CoA + FADH2  (cytosol)
   Genes: k141_199_21
   Rhea 31039, 31040; KEGG R03857; MetaNetX MNXR95299

11. 3-hydroxyacyl-CoA dehydratase (3-hydroxydodecanoyl-CoA), EC 4.2.1.17, 4.2.1.74
   (S)-3-Hydroxydodecanoyl-CoA <-> Trans-Dodec-2-enoyl-CoA + H2O  (cytosol)
   Genes: k141_174_14
   Rhea 31075, 31076; KEGG R04170; MetaNetX MNXR97890

12. Acyl-CoA dehydrogenase (tetradecanoyl-CoA), EC 1.3.3.6, 1.3.8.7, 1.3.8.8, 1.3.8.9, 1.3.99.-, 1.3.99.3
   FAD + Tetradecanoyl-CoA (n-C14:0CoA) <-> FADH2 + Trans-Tetradec-2-enoyl-CoA  (cytosol)
   Genes: k141_199_21
   Rhea 28358, 28359; KEGG R03990; MetaNetX MNXR95300

13. 3-cis-2-trans-enoyl-CoA isomerase, EC 5.3.3.8
   Tetradecenoyl-CoA (n-C14:1CoA) <-> Trans-Tetradec-2-enoyl-CoA  (cytosol)
   Genes: k141_174_14
   MetaNetX MNXR96940

14. 3-hydroxyacyl-CoA dehydratase (3-hydroxytetradecanoyl-CoA), EC 4.2.1.17, 4.2.1.74
   (S)-3-Hydroxytetradecanoyl-CoA <-> H2O + Trans-Tetradec-2-enoyl-CoA  (cytosol)
   Genes: k141_174_14
   Rhea 31171, 31172; KEGG R04740; MetaNetX MNXR97891

15. Acyl-CoA dehydrogenase (hexadecanoyl-CoA), EC 1.3.3.6, 1.3.8.7, 1.3.8.8, 1.3.8.9, 1.3.99.-, 1.3.99.3
   FAD + Palmitoyl-CoA (n-C16:0CoA) <-> FADH2 + Trans-Hexadec-2-enoyl-CoA  (cytosol)
   Genes: k141_199_21
   Rhea 30747, 30748; KEGG R01279; MetaNetX MNXR95301

16. 3-cis-2-trans-enoyl-CoA isomerase, EC 5.3.3.8
   Hexadecenoyl-CoA (n-C16:1CoA) <-> Trans-Hexadec-2-enoyl-CoA  (cytosol)
   Genes: k141_174_14
   MetaNetX MNXR96941

17. 3-hydroxyacyl-CoA dehydratase (3-hydroxyhexadecanoyl-CoA), EC 4.2.1.17, 4.2.1.74
   (S)-3-Hydroxyhexadecanoyl-CoA <-> H2O + Trans-Hexadec-2-enoyl-CoA  (cytosol)
   Genes: k141_174_14
   Rhea 31163, 31164; KEGG R04738; MetaNetX MNXR97892

18. Acyl-CoA dehydrogenase (octadecanoyl-CoA)
   FAD + Stearoyl-CoA (n-C18:0CoA) <-> FADH2 + Trans-Octadec-2-enoyl-CoA  (cytosol)
   Genes: k141_199_21
   Rhea 40843, 40844; MetaNetX MNXR95317

19. 3-cis-2-trans-enoyl-CoA isomerase, EC 5.3.3.8
   Octadecenoyl-CoA (n-C18:1CoA) <-> Trans-Octadec-2-enoyl-CoA  (cytosol)
   Genes: k141_174_14
   MetaNetX MNXR96942

20. 3-hydroxyacyl-CoA dehydratase (3-hydroxyoctadecanoyl-CoA), EC 4.2.1.134, 4.2.1.17
   (S)-3-Hydroxyoctadecanoyl-CoA <-> H2O + Trans-Octadec-2-enoyl-CoA  (cytosol)
   Genes: k141_174_14
   MetaNetX MNXR97893

21. 3-hydroxyacyl-CoA dehydratase (3-hydroxybutanoyl-CoA), EC 4.2.1.150, 4.2.1.17, 4.2.1.55
   (S)-3-Hydroxybutanoyl-CoA <-> Crotonoyl-CoA + H2O  (cytosol)
   Genes: k141_174_14
   Rhea 26558, 26559; KEGG R03026; MetaNetX MNXR97883

22. Acyl-CoA dehydrogenase (butanoyl-CoA)
   Crotonoyl-CoA + FADH2 -> Butanoyl-CoA + FAD  (cytosol)
   Genes: k141_199_19 or k141_199_20 or k141_199_21

23. Acetyl-CoA C-acyltransferase (butanoyl-CoA) (r), EC 2.3.1.16, 2.3.1.9
   Acetyl-CoA + Butanoyl-CoA <-> 3-Oxohexanoyl-CoA + CoA  (cytosol)
   Rhea 31111, 31112; KEGG R01177; MetaNetX MNXR95196

24. Acyl-CoA dehydrogenase (butanoyl-CoA), EC 1.3.3.6, 1.3.8.1, 1.3.8.7, 1.3.99.-, 1.3.99.3
   Butanoyl-CoA + FAD -> Crotonoyl-CoA + FADH2  (cytosol)
   Genes: k141_199_21
   Rhea 24004, 24005; KEGG R01175; MetaNetX MNXR95302

25. 3-hydroxyacyl-CoA dehydrogenase (acetoacetyl-CoA), EC 1.1.1.35
   (S)-3-Hydroxybutanoyl-CoA + NAD+ -> Acetoacetyl-CoA + H+ + NADH  (cytosol)
   Genes: k141_80_51
   Rhea 30799, 30800; KEGG R01975; MetaNetX MNXR100541

26. 3-hydroxyacyl-CoA dehydrogenase (3-oxohexanoyl-CoA), EC 1.1.1.211, 1.1.1.35
   (S)-3-Hydroxyhexanoyl-CoA + NAD+ -> 3-Oxohexanoyl-CoA + H+ + NADH  (cytosol)
   Genes: k141_80_51
   Rhea 31143, 31144; KEGG R04748; MetaNetX MNXR100543

27. 3-hydroxyacyl-CoA dehydrogenase (3-oxooctanoyl-CoA), EC 1.1.1.211, 1.1.1.35
   (S)-3-Hydroxyoctanoyl-CoA + NAD+ -> 3-Oxooctanoyl-CoA + H+ + NADH  (cytosol)
   Genes: k141_80_51
   Rhea 31195, 31196; KEGG R04745; MetaNetX MNXR100544

28. 3-hydroxyacyl-CoA dehydrogenase (3-oxodecanoyl-CoA), EC 1.1.1.211, 1.1.1.35
   (S)-3-Hydroxydecanoyl-CoA + NAD+ -> 3-Oxodecanoyl-CoA + H+ + NADH  (cytosol)
   Genes: k141_80_51
   Rhea 31187, 31188; KEGG R04743; MetaNetX MNXR100545

29. 3-hydroxyacyl-CoA dehydrogenase (3-oxododecanoyl-CoA), EC 1.1.1.211, 1.1.1.35
   (S)-3-Hydroxydodecanoyl-CoA + NAD+ -> 3-Oxododecanoyl-CoA + H+ + NADH  (cytosol)
   Genes: k141_80_51
   Rhea 31179, 31180; KEGG R04741; MetaNetX MNXR100546

30. 3-hydroxyacyl-CoA dehydrogenase (3-oxotetradecanoyl-CoA), EC 1.1.1.211, 1.1.1.35
   (S)-3-Hydroxytetradecanoyl-CoA + NAD+ -> 3-Oxotetradecanoyl-CoA + H+ + NADH  (cytosol)
   Genes: k141_80_51
   Rhea 31167, 31168; KEGG R04739; MetaNetX MNXR100547

31. 3-hydroxyacyl-CoA dehydrogenase (3-oxohexadecanoyl-CoA), EC 1.1.1.211, 1.1.1.35
   (S)-3-Hydroxyhexadecanoyl-CoA + NAD+ -> 3-Oxohexadecanoyl-CoA + H+ + NADH  (cytosol)
   Genes: k141_80_51
   Rhea 31159, 31160; KEGG R04737; MetaNetX MNXR100548

32. Acetyl-CoA C-acyltransferase (3-oxovaleryl-CoA)
   Acetyl-CoA + Propanoyl-CoA <-> 3-Ocopentanoyl-CoA + CoA  (cytosol)
   MetaNetX MNXR105195

33. 3-hydroxyacyl-CoA dehydrogenase (3-hydroxyacyl-CoA dehydrogenase (3-oxovaleryl-CoA))
   3-Ocopentanoyl-CoA + H+ + NADH <-> 3-Hydroxypentoyl-CoA + NAD+  (cytosol)
   Genes: k141_80_51
   MetaNetX MNXR100745

34. 3-hydroxyacyl-CoA dehydratase (3-hydroxypentanoyl-CoA)
   3-Hydroxypentoyl-CoA <-> H2O + Pent-2-enoyl-CoA  (cytosol)
   Genes: k141_174_14
   MetaNetX MNXR105198

35. 3-hydroxyacyl-CoA dehydrogenase (3-oxooctadecanoyl-CoA), peroxisomal, EC 1.1.1.35
   3-Oxooctadecanoyl-CoA + H+ + NADH <-> (S)-3-Hydroxyoctadecanoyl-CoA + NAD+  (cytosol)
   MetaNetX MNXR100549

36. 3-hydroxyacyl-CoA dehydrogenase (3-oxooctadecanoyl-CoA), EC 1.1.1.35
   (S)-3-Hydroxyoctadecanoyl-CoA + NAD+ -> 3-Oxooctadecanoyl-CoA + H+ + NADH  (cytosol)
   Genes: k141_174_14
   MetaNetX MNXR100549

Genes: k141_154_108, k141_154_109, k141_162_14, k141_85_17, k141_121_19, k141_121_40, k141_154_107, k141_85_15, k141_199_21, k141_199_19, k141_199_20, k141_174_14, k141_80_51, k141_117_53, k141_277_26

Subsystem: Membrane Lipid Metabolism